One subsystem of Path2Models BMID000000141844, a genome-scale metabolic model of Thermovibrio ammonificans (strain DSM 15698 / JCM 12110 / HB-1): 6 reactions and 15 genes.
The model assigns no subsystems; reactions are grouped by the KEGG pathway of their KEGG reaction, so a group may be only a fragment of its pathway. Arrows are two-way because the pipeline did not curate directions.

1. UDP-N-acetylmuramoyl-L-alanine:D-glutamate ligase(ADP-forming), EC 6.3.2.9
   H(+) + ADP + phosphate + UDP-N-acetylmuramoyl-L-alanyl-D-glutamate(4-) <=> UDP-N-acetylmuramoyl-L-alaninate(3-) + ATP + D-glutamate  (intracellular)
   Genes: Theam_0960 or MetaCyc_GI3X_983_MONOMER

2. glutamate racemase, EC 5.1.1.3
   L-glutamate <=> D-glutamate  (intracellular)
   Genes: Theam_0134 or MetaCyc_GI3X_135_MONOMER

3. UDP-N-acetylmuramate:L-alanine ligase (ADP-forming), EC 6.3.2.8
   H(+) + UDP-N-acetylmuramoyl-L-alaninate(3-) + ADP + phosphate <=> ATP + L-alanine zwitterion + UDP-N-acetyl-alpha-D-muramate  (intracellular)
   Genes: Theam_0801 or MetaCyc_GI3X_824_MONOMER

4. L-Glutamine amidohydrolase, EC 1.4.1.13, 1.4.7.1, 3.5.1.2, 3.5.1.38, 4.3.3.6, 6.3.5.4, 6.3.5.5
   H2O + L-glutamine zwitterion <=> NH4(+) + L-glutamate  (intracellular)
   Genes: Theam_0629 or MetaCyc_GI3X_243_MONOMER or MetaCyc_GI3X_1379_MONOMER or MetaCyc_GI3X_1610_MONOMER or MetaCyc_GI3X_340_MONOMER or MetaCyc_GI3X_1021_MONOMER

5. L-glutamate:NAD+ oxidoreductase (deaminating), EC 1.4.1.2, 1.4.1.3, 1.4.1.4
   H2O + NAD(+) + L-glutamate <=> H(+) + NADH(2-) + NH4(+) + 2-oxoglutarate  (intracellular)
   Genes: Theam_0327 or Theam_0678 or Theam_1343

6. L-Glutamate:NADP+ oxidoreductase (deaminating), EC 1.4.1.13, 1.4.1.2, 1.4.1.3, 1.4.1.4
   H2O + NADP(+) + L-glutamate <=> H(+) + NH4(+) + 2-oxoglutarate + NADPH  (intracellular)
   Genes: Theam_0327 or Theam_0678 or Theam_1343 or MetaCyc_GI3X_1379_MONOMER or MetaCyc_GI3X_1021_MONOMER

Subsystem: D-Glutamine and D-glutamate metabolism